AGORA2 Enterococcus faecalis B15725: Transport, extracellular (part 2 of 2)
Organism: Enterococcus faecalis B15725
173 reactions and 179 genes.

81. Glycyl-L-phenylalanine transport via ABC system (GLYPHEabc)
   ATP [cytosol] + Glycylphenylalanine [extracellular space] + H2O [cytosol] -> ADP [cytosol] + Glycylphenylalanine [cytosol] + H+ [cytosol] + phosphate [cytosol]
   Genes: (Q93_RS08350 or Q93_RS16170) or (Q93_RS16180 or Q93_RS08360) or (Q93_RS08345 or Q93_RS16175) or (Q93_RS17690 or Q93_RS08480 or Q93_RS11345 or Q93_RS08365 or Q93_RS11585 or Q93_RS08670 or Q93_RS13820 or Q93_RS10040 or Q93_RS15130 or Q93_RS19325 or Q93_RS16645 or Q93_RS17695 or Q93_RS16195)
   MetaNetX MNXR29610

82. Glycyl-L-proline transport via ABC system (GLYPROabc)
   ATP [cytosol] + Glycylproline [extracellular space] + H2O [cytosol] -> ADP [cytosol] + Glycylproline [cytosol] + H+ [cytosol] + phosphate [cytosol]
   Genes: (Q93_RS08350 or Q93_RS16170) or (Q93_RS08360 or Q93_RS16180) or (Q93_RS16175 or Q93_RS08345) or (Q93_RS11585 or Q93_RS17690 or Q93_RS08480 or Q93_RS11345 or Q93_RS08365 or Q93_RS13820 or Q93_RS08670 or Q93_RS15130 or Q93_RS19325 or Q93_RS16645 or Q93_RS10040 or Q93_RS17695 or Q93_RS16195)
   MetaNetX MNXR27780

83. Glycyl-L-tyrosine transport via ABC system (GLYTYRabc)
   ATP [cytosol] + Glycyl-L-tyrosine [extracellular space] + H2O [cytosol] -> ADP [cytosol] + Glycyl-L-tyrosine [cytosol] + H+ [cytosol] + phosphate [cytosol]
   Genes: (Q93_RS08350 or Q93_RS16170) or (Q93_RS16180 or Q93_RS08360) or (Q93_RS08345 or Q93_RS16175) or (Q93_RS08670 or Q93_RS13820 or Q93_RS08365 or Q93_RS17690 or Q93_RS08480 or Q93_RS11345 or Q93_RS11585 or Q93_RS16195 or Q93_RS17695 or Q93_RS10040 or Q93_RS19325 or Q93_RS16645 or Q93_RS15130)
   MetaNetX MNXR29611

84. Glycine Reversible Transport via Proton Symport (GLYt2r)
   Glycine [extracellular space] + H+ [extracellular space] <-> Glycine [cytosol] + H+ [cytosol]
   Genes: 1151186.3.780_7.peg
   MetaNetX MNXR100368

85. guanine transport in via proton symport (GUAt2)
   Guanine [extracellular space] + H+ [extracellular space] -> Guanine [cytosol] + H+ [cytosol]

86. H2O Transport via Diffusion (H2Ot)
   H2O [extracellular space] <-> H2O [cytosol]
   MetaNetX MNXR98641

87. Heme transport via ABC system (HEMEti), EC 3.6.3.41
   ATP [cytosol] + H2O [cytosol] + Protoheme [extracellular space] -> ADP [cytosol] + H+ [cytosol] + Protoheme [cytosol] + phosphate [cytosol]
   MetaNetX MNXR76153

88. Mercury (Hg+2) ABC transporter (HG2abc)
   ATP [cytosol] + H2O [cytosol] + Hg2+ [cytosol] -> ADP [cytosol] + H+ [cytosol] + Hg2+ [extracellular space] + phosphate [cytosol]
   Genes: Q93_RS16870 or Q93_RS07585 or Q93_RS13235 or Q93_RS16350
   MetaNetX MNXR2956

89. L-histidine reversible transport via proton symport (HISt2r)
   H+ [extracellular space] + L-histidine [extracellular space] <-> H+ [cytosol] + L-histidine [cytosol]
   MetaNetX MNXR2972

90. Hydroxymethylpyrimidine transport via ABC (HMPyrABC)
   4-Amino-5-hydroxymethyl-2-methylpyrimidine [extracellular space] + ATP [cytosol] + H2O [cytosol] -> 4-Amino-5-hydroxymethyl-2-methylpyrimidine [cytosol] + ADP [cytosol] + H+ [cytosol] + phosphate [cytosol]
   Genes: 1151186.3.154.peg

91. Hypoxanthine Transport (HYXNt)
   Hypoxanthine [extracellular space] <-> Hypoxanthine [cytosol]
   Genes: Q93_RS09080 or Q93_RS20510
   MetaNetX MNXR100749

92. L-isoleucine reversible transport via proton symport (ILEt2r)
   H+ [extracellular space] + L-isoleucine [extracellular space] <-> H+ [cytosol] + L-isoleucine [cytosol]
   Genes: Q93_RS09340
   MetaNetX MNXR3095

93. Lactulose transport via proton symport (LACTLt)
   H+ [extracellular space] + Lactulose [extracellular space] <-> H+ [cytosol] + Lactulose [cytosol]

94. lactose transport via ABC system (import) (LCTSabc)
   ATP [cytosol] + H2O [cytosol] + Lactose [extracellular space] -> ADP [cytosol] + H+ [cytosol] + Lactose [cytosol] + phosphate [cytosol]
   MetaNetX MNXR3207

95. L-leucine reversible transport via proton symport (LEUt2r)
   H+ [extracellular space] + L-leucine [extracellular space] <-> H+ [cytosol] + L-leucine [cytosol]
   Genes: Q93_RS09340
   MetaNetX MNXR3223

96. L-lysine reversible transport via proton symport (LYSt2r)
   H+ [extracellular space] + L-lysine [extracellular space] <-> H+ [cytosol] + L-lysine [cytosol]
   Genes: 1151186.3.2488_25.peg
   MetaNetX MNXR3355

97. L-Lactate Reversible Transport via Proton Symport (L_LACt2r)
   H+ [extracellular space] + L-lactate [extracellular space] <-> H+ [cytosol] + L-lactate [cytosol]
   MetaNetX MNXR101277

98. maltohexaose transport via ABC system (MALTHXabc)
   ATP [cytosol] + H2O [cytosol] + Maltohexaose [extracellular space] -> ADP [cytosol] + H+ [cytosol] + Maltohexaose [cytosol] + phosphate [cytosol]
   Genes: Q93_RS12955 or Q93_RS12965
   MetaNetX MNXR55687

99. Maltotriose transport via ABC system (MALTTRabc), EC 3.6.3
   ATP [cytosol] + H2O [cytosol] + maltotriose [extracellular space] -> ADP [cytosol] + H+ [cytosol] + maltotriose [cytosol] + phosphate [cytosol]
   Genes: Q93_RS12965 and Q93_RS12955 and unknown genes
   MetaNetX MNXR55689

100. maltose transport via ABC system (MALTabc), EC 3.6.3.19
   ATP [cytosol] + H2O [cytosol] + Maltose [extracellular space] -> ADP [cytosol] + H+ [cytosol] + Maltose [cytosol] + phosphate [cytosol]
   Genes: (Q93_RS06080 and Q93_RS06085 and Q93_RS06090) or Q93_RS16040 or (Q93_RS12955 and unknown gene and Q93_RS12965)
   MetaNetX MNXR3403

101. maltose transport via PEP:Pyr PTS (MALTpts)
   Maltose [extracellular space] + Phosphoenolpyruvate [cytosol] -> Maltose 6-phosphate [cytosol] + Pyruvate [cytosol]
   Genes: (Q93_RS10205 or Q93_RS15945) and unknown gene and Q93_RS17095 and (Q93_RS10205 or Q93_RS15945)
   MetaNetX MNXR3404

102. L-malate reversible transport via proton symport (MALt2r)
   H+ [extracellular space] + L-malate [extracellular space] <-> H+ [cytosol] + L-malate [cytosol]
   MetaNetX MNXR3409

103. mannose transport via ABC transporter (MANabc)
   ATP [cytosol] + H2O [cytosol] + D-Mannose [extracellular space] -> ADP [cytosol] + H+ [cytosol] + D-Mannose [cytosol] + phosphate [cytosol]

104. D-mannose transport via PEP:Pyr PTS (MANpts)
   D-Mannose [extracellular space] + Phosphoenolpyruvate [cytosol] -> D-Mannose 6-phosphate [cytosol] + Pyruvate [cytosol]
   Genes: (Q93_RS08725 or Q93_RS10230 or Q93_RS04760 or Q93_RS07875) or ((Q93_RS08705 or Q93_RS04775 or Q93_RS10240) and unknown gene and (Q93_RS10240 or Q93_RS18370 or Q93_RS08715 or Q93_RS10245 or Q93_RS04770 or Q93_RS21330) and Q93_RS17095 and (Q93_RS07880 or Q93_RS10235 or Q93_RS08720 or Q93_RS04765))
   MetaNetX MNXR3429

105. L-methionyl-L-alanine transport via ABC system (METALAabc)
   ATP [cytosol] + H2O [cytosol] + L-methionyl-L-alanine [extracellular space] -> ADP [cytosol] + H+ [cytosol] + L-methionyl-L-alanine [cytosol] + phosphate [cytosol]
   Genes: (Q93_RS08350 or Q93_RS16170) or (Q93_RS08360 or Q93_RS16180) or (Q93_RS08345 or Q93_RS16175) or (Q93_RS16195 or Q93_RS17695 or Q93_RS10040 or Q93_RS16645 or Q93_RS19325 or Q93_RS15130 or Q93_RS08670 or Q93_RS13820 or Q93_RS08365 or Q93_RS08480 or Q93_RS11345 or Q93_RS17690 or Q93_RS11585)
   MetaNetX MNXR79907

106. D-methionine transport via ABC system (METDabc)
   ATP [cytosol] + H2O [cytosol] + D-Methionine [extracellular space] -> ADP [cytosol] + H+ [cytosol] + D-Methionine [cytosol] + phosphate [cytosol]
   Genes: (Q93_RS07150 or Q93_RS05395) and (Q93_RS07145 or Q93_RS05390 or Q93_RS07950) and unknown gene
   MetaNetX MNXR3489

107. L-methionine S-oxide transport via ABC system (METSOX1abc)
   ATP [cytosol] + H2O [cytosol] + L-Methionine Sulfoxide [extracellular space] -> ADP [cytosol] + H+ [cytosol] + L-Methionine Sulfoxide [cytosol] + phosphate [cytosol]
   Genes: unknown gene and (Q93_RS07950 or Q93_RS07145 or Q93_RS05390) and (Q93_RS07150 or Q93_RS05395)
   MetaNetX MNXR3496

108. L-methionine R-oxide transport via ABC system (METSOX2abc)
   ATP [cytosol] + H2O [cytosol] + L-methionine-R-sulfoxide [extracellular space] -> ADP [cytosol] + H+ [cytosol] + L-methionine-R-sulfoxide [cytosol] + phosphate [cytosol]
   Genes: unknown gene and (Q93_RS07950 or Q93_RS05390 or Q93_RS07145) and (Q93_RS05395 or Q93_RS07150)
   MetaNetX MNXR27805

109. L-methionine transport via ABC system (METabc)
   ATP [cytosol] + H2O [cytosol] + L-methionine [extracellular space] -> ADP [cytosol] + H+ [cytosol] + L-methionine [cytosol] + phosphate [cytosol]
   Genes: 1151186.3.2209_23.peg or 1151186.3.327_28.peg or 1151186.3.329_26.peg
   MetaNetX MNXR3503

110. Menaquinone Secretion/ Uptake (Menaquinone 8) (MK8t)
   Menaquinone 8 [cytosol] <-> Menaquinone 8 [extracellular space]

111. mannitol transport via PEP:Pyr PTS (MNLpts)
   D-Mannitol [extracellular space] + Phosphoenolpyruvate [cytosol] -> D-Mannitol 1-phosphate [cytosol] + Pyruvate [cytosol]
   Genes: (Q93_RS18590 or Q93_RS18610) and (Q93_RS18585 or Q93_RS18600) and Q93_RS17095 and (Q93_RS18610 or Q93_RS18590) and unknown gene
   MetaNetX MNXR38088

112. manganese transport via ABC system (MNabc), EC 3.6.3.35
   ATP [cytosol] + H2O [cytosol] + Mn2+ [extracellular space] -> ADP [cytosol] + H+ [cytosol] + Mn2+ [cytosol] + phosphate [cytosol]
   Genes: unknown gene and (Q93_RS05360 or Q93_RS17680) and (Q93_RS05370 or Q93_RS17670) and (Q93_RS05365 or Q93_RS17675)
   MetaNetX MNXR19986

113. manganese transport in via proton symport (MNt2)
   H+ [extracellular space] + Mn2+ [extracellular space] -> H+ [cytosol] + Mn2+ [cytosol]
   Genes: Q93_RS04525 or Q93_RS11570
   MetaNetX MNXR69476

114. Menaquinone 7 secretion (MQN7te)
   Menaquinone 7 [cytosol] -> Menaquinone 7 [extracellular space]

115. Transport of Thf, Extracellular (MTHFTe)
   5-Methyltetrahydrofolate [cytosol] -> 5-Methyltetrahydrofolate [extracellular space]

116. Nicotinic acid transport in via ABC transporter (NACabc)
   ATP [cytosol] + H2O [cytosol] + Nicotinate [extracellular space] -> ADP [cytosol] + H+ [cytosol] + Nicotinate [cytosol] + phosphate [cytosol]
   Genes: 1151186.3.1566.peg

117. Sodium Proton Antiporter (H:Na Is 1:1) (NAt3_1)
   H+ [extracellular space] + Sodium [cytosol] <-> H+ [cytosol] + Sodium [extracellular space]
   Genes: (Q93_RS10665 or Q93_RS14105) or ((Q93_RS14105 or Q93_RS10665) and unknown gene)
   MetaNetX MNXR101803

118. Transport of Ammonium ion (NH4tb), EC 3.2.1.18
   Ammonium [extracellular space] <-> Ammonium [cytosol]
   MetaNetX MNXR82602

119. NMN permease (NMNP)
   NMN [extracellular space] -> NMN [cytosol]
   Genes: 1151186.3.1755_8.peg
   MetaNetX MNXR3830

120. O2 transport in via diffusion (O2t5i)
   O2 [extracellular space] -> O2 [cytosol]

121. Lead (Pb+2) ABC transporter (PBt)
   ATP [cytosol] + H2O [cytosol] + Lead [cytosol] -> ADP [cytosol] + H+ [cytosol] + Lead [extracellular space] + phosphate [cytosol]
   Genes: Q93_RS13235 or Q93_RS16870 or Q93_RS07585 or Q93_RS16350
   MetaNetX MNXR94339

122. phosphate transport via ABC system (PIabc), EC 3.6.3.27
   ATP [cytosol] + H2O [cytosol] + phosphate [extracellular space] -> ADP [cytosol] + H+ [cytosol] + 2 phosphate [cytosol]
   Genes: Q93_RS14970 and Q93_RS14975 and (Q93_RS14960 or Q93_RS14965) and (Q93_RS14980 or Q93_RS14720)
   MetaNetX MNXR4293

123. Transport of Orthophosphate (PIt6b), EC 3.2.1.18
   H+ [extracellular space] + phosphate [extracellular space] <-> H+ [cytosol] + phosphate [cytosol]
   Genes: Q93_RS06885
   MetaNetX MNXR4295

124. Pantothenate transport via ECF transporter (PNTOabc)
   ATP [cytosol] + H2O [cytosol] + (R)-Pantothenate [extracellular space] -> ADP [cytosol] + H+ [cytosol] + phosphate [cytosol] + (R)-Pantothenate [cytosol]

125. Diphosphate export via proton symport (PPIt2e)
   H+ [cytosol] + Diphosphate [cytosol] -> H+ [extracellular space] + Diphosphate [extracellular space]
   Genes: Q93_RS06885
   MetaNetX MNXR29077

126. L-proline transport via ABC system (PROabc)
   ATP [cytosol] + H2O [cytosol] + L-proline [extracellular space] -> ADP [cytosol] + H+ [cytosol] + phosphate [cytosol] + L-proline [cytosol]
   Genes: Q93_RS17275 or Q93_RS17270
   MetaNetX MNXR4453

127. Putrescine-ABC transport (PTRCabc), EC 3.6.3.31
   ATP [cytosol] + H2O [cytosol] + Putrescine [extracellular space] -> ADP [cytosol] + H+ [cytosol] + phosphate [cytosol] + Putrescine [cytosol]
   Genes: unknown gene and (Q93_RS12345 or Q93_RS07710) and unknown gene and (Q93_RS07695 or Q93_RS12350) and unknown gene and (Q93_RS07700 or Q93_RS12340) and (Q93_RS12335 or Q93_RS07705)
   MetaNetX MNXR29076

128. Pyridoxamine transport via ECF transporter (PYDAMabc)
   ATP [cytosol] + H2O [cytosol] + Pyridoxamine [extracellular space] -> ADP [cytosol] + H+ [cytosol] + phosphate [cytosol] + Pyridoxamine [cytosol]

129. Pyridoxine transport via ECF transporter (PYDXNabc)
   ATP [cytosol] + H2O [cytosol] + Pyridoxine [extracellular space] -> ADP [cytosol] + H+ [cytosol] + phosphate [cytosol] + Pyridoxine [cytosol]

130. Pyridoxal transport via ECF transporter (PYDXabc)
   ATP [cytosol] + H2O [cytosol] + Pyridoxal [extracellular space] -> ADP [cytosol] + H+ [cytosol] + phosphate [cytosol] + Pyridoxal [cytosol]

131. Ubiquinone-8 uptake via ABC transporter (Q8abc)
   ATP [cytosol] + H2O [cytosol] + Ubiquinone-8 [extracellular space] -> ADP [cytosol] + H+ [cytosol] + phosphate [cytosol] + Ubiquinone-8 [cytosol]

132. beta-glucuronidase reaction product export R406 (R406te)
   R406 [cytosol] -> R406 [extracellular space]

133. R788 (Fostamatinib) transport in via proton symport (R788t2)
   H+ [extracellular space] + R788 (Fostamatinib) [extracellular space] -> H+ [cytosol] + R788 (Fostamatinib) [cytosol]

134. riboflavin transport in via proton symport (RIBFLVt2)
   H+ [extracellular space] + Riboflavin [extracellular space] -> H+ [cytosol] + Riboflavin [cytosol]
   Genes: Q93_RS13945

135. Postulated Transport Reaction (r1106)
   Riboflavin [extracellular space] <-> Riboflavin [cytosol]
   Genes: 1151186.3.1040.peg
   MetaNetX MNXR104033

136. salicin transport via PEP:Pyr PTS (SALCpts)
   Phosphoenolpyruvate [cytosol] + Salicin [extracellular space] -> Pyruvate [cytosol] + Salicin 6-phosphate [cytosol]
   Genes: Q93_RS17095 and (Q93_RS10785 or Q93_RS14260 or Q93_RS07460) and (Q93_RS14260 or Q93_RS10785 or Q93_RS07460) and (Q93_RS10785 or Q93_RS14260 or Q93_RS07460) and unknown gene
   MetaNetX MNXR55898

137. D sorbitol transport via PEPPyr PTS (SBTpts)
   Phosphoenolpyruvate [cytosol] + D-glucitol [extracellular space] -> Pyruvate [cytosol] + D-Sorbitol 6-phosphate [cytosol]
   Genes: unknown gene and Q93_RS10475 and Q93_RS10470 and Q93_RS17095 and Q93_RS10465
   MetaNetX MNXR4785

138. L-serine reversible transport via proton symport (SERt2r)
   H+ [extracellular space] + L-serine [extracellular space] <-> H+ [cytosol] + L-serine [cytosol]
   MetaNetX MNXR104352

139. sulfate transport in via proton symport (SO4t2)
   H+ [extracellular space] + sulfate [extracellular space] <-> H+ [cytosol] + sulfate [cytosol]
   Genes: Q93_RS16125 or Q93_RS08850
   MetaNetX MNXR4870

140. spermidine transport via ABC system (SPMDabc), EC 3.6.3.31
   ATP [cytosol] + H2O [cytosol] + Spermidine [extracellular space] -> ADP [cytosol] + H+ [cytosol] + phosphate [cytosol] + Spermidine [cytosol]
   Genes: (Q93_RS07700 or Q93_RS12340) and unknown gene and (Q93_RS12350 or Q93_RS07695) and (Q93_RS07705 or Q93_RS12335) and (Q93_RS12345 or Q93_RS07710) and unknown genes
   MetaNetX MNXR29075

141. succinate transport via proton symport (SUCCt2r)
   H+ [extracellular space] + Succinate [extracellular space] <-> H+ [cytosol] + Succinate [cytosol]
   MetaNetX MNXR4949

142. sucrose transport via PEP:Pyr PTS (SUCpts), EC 2.7.1.69
   Phosphoenolpyruvate [cytosol] + Sucrose [extracellular space] -> Pyruvate [cytosol] + Sucrose 6-phosphate [cytosol]
   Genes: (Q93_RS17880 or Q93_RS14230 or Q93_RS06850) and Q93_RS17095 and (Q93_RS14230 or Q93_RS17880 or Q93_RS06850) and unknown gene
   MetaNetX MNXR4963

143. Tetrahydrofolate secretion (THFte)
   5,6,7,8-Tetrahydrofolate [cytosol] -> 5,6,7,8-Tetrahydrofolate [extracellular space]

144. thiamine transport via ABC system (THMabc)
   ATP [cytosol] + H2O [cytosol] + Thiamin [extracellular space] -> ADP [cytosol] + H+ [cytosol] + phosphate [cytosol] + Thiamin [cytosol]
   Genes: 1151186.3.2346.peg
   MetaNetX MNXR5051

145. Thiamine Transport in via Proton Antiport (THMt3)
   H+ [cytosol] + Thiamin [extracellular space] <-> H+ [extracellular space] + Thiamin [cytosol]
   Genes: Q93_RS20340
   MetaNetX MNXR104829

146. L-threonine reversible transport via proton symport (THRt2r)
   H+ [extracellular space] + L-threonine [extracellular space] <-> H+ [cytosol] + L-threonine [cytosol]
   MetaNetX MNXR5067

147. Trimethylamine N-oxide transport via proton symport, reversible (TMAOt2r)
   H+ [extracellular space] + Trimethylamine N-oxide [extracellular space] <-> H+ [cytosol] + Trimethylamine N-oxide [cytosol]

148. Trimethylamine transport via proton symport, reversible (TMAt2r)
   H+ [extracellular space] + trimethylamine [extracellular space] <-> H+ [cytosol] + trimethylamine [cytosol]

149. trehalose transport via PEP:Pyr PTS (TREpts), EC 2.7.1.69
   Phosphoenolpyruvate [cytosol] + Trehalose [extracellular space] -> Pyruvate [cytosol] + alpha,alpha-Trehalose 6-phosphate [cytosol]
   Genes: unknown gene and Q93_RS06040 and Q93_RS06040 and Q93_RS17095
   MetaNetX MNXR5126

150. L-tryptophan reversible transport via proton symport (TRPt2r)
   H+ [extracellular space] + L-tryptophan [extracellular space] <-> H+ [cytosol] + L-tryptophan [cytosol]
   MetaNetX MNXR5145

151. Tyramine transport in via proton symport reversible (TYMt2r)
   H+ [extracellular space] + Tyramine [extracellular space] <-> H+ [cytosol] + Tyramine [cytosol]

152. L-tyrosine reversible transport via proton symport (TYRt2r)
   H+ [extracellular space] + L-tyrosine [extracellular space] <-> H+ [cytosol] + L-tyrosine [cytosol]
   Genes: 1151186.3.1861.peg
   MetaNetX MNXR5180

153. uracil transport in via proton symport (URAt2)
   H+ [extracellular space] + uracil [extracellular space] -> H+ [cytosol] + uracil [cytosol]
   Genes: Q93_RS20340 or Q93_RS14795

154. L-valine reversible transport via proton symport (VALt2r)
   H+ [extracellular space] + L-valine [extracellular space] <-> H+ [cytosol] + L-valine [cytosol]
   Genes: Q93_RS09340
   MetaNetX MNXR5323

155. xanthine transport in via proton symport (XANt2)
   H+ [extracellular space] + Xanthine [extracellular space] -> H+ [cytosol] + Xanthine [cytosol]
   Genes: 1151186.3.477.peg

156. zinc transport via ABC system (ZNabc), EC 3.6.3.5
   ATP [cytosol] + H2O [cytosol] + Zinc [extracellular space] -> ADP [cytosol] + H+ [cytosol] + phosphate [cytosol] + Zinc [cytosol]
   Genes: Q93_RS10065 and Q93_RS10060 and Q93_RS10070
   MetaNetX MNXR5385

157. Major Facilitator (Mfs) Tcdb:2.A.18.6.3 (r1144)
   L-glutamate [extracellular space] + Sodium [extracellular space] -> L-glutamate [cytosol] + Sodium [cytosol]
   Genes: Q93_RS18700

158. Major Facilitator(MFS) TCDB:2.A.1.14.6 (r2137)
   Chloride [extracellular space] <-> Chloride [cytosol]
   Genes: Q93_RS08835
   MetaNetX MNXR1218

159. 7-Aminoclonazepam transport, reversible, hypothetical reaction (t7ACZP)
   7-Aminoclonazepam [extracellular space] <-> 7-Aminoclonazepam [cytosol]

160. 7-Amino Nitrozepam transport, reversible, hypothetical reaction (tANZP)
   7-Amino Nitrozepam [extracellular space] <-> 7-Amino Nitrozepam [cytosol]

161. Chloramphenicol transport, reversible, hypothetical reaction (tCAP)
   Chloramphenicol [extracellular space] <-> Chloramphenicol [cytosol]

162. Clonazepam transport, reversible, hypothetical reaction (tCZP)
   Clonazepam [extracellular space] <-> Clonazepam [cytosol]

163. Nitrosochloramphenicol transport, reversible, hypothetical reaction (tNCAP)
   Nitrosochloramphenicol [extracellular space] <-> Nitrosochloramphenicol [cytosol]

164. Nitrazepam transport, reversible, hypothetical reaction (tNZP)
   Nitrazepam, Benzalin, Neozepam [extracellular space] <-> Nitrazepam, Benzalin, Neozepam [cytosol]

165. Copper transport via ABC system (Cuabc), EC 3.6.3.4
   ATP [cytosol] + Cu2+ [extracellular space] + H2O [cytosol] -> ADP [cytosol] + Cu2+ [cytosol] + H+ [cytosol] + phosphate [cytosol]
   Genes: Q93_RS16350 or Q93_RS10655 or Q93_RS16870 or Q93_RS07585 or Q93_RS13235
   MetaNetX MNXR19990

166. Copper export via ATPase (Cut1), EC 3.6.3, 3.6.3.4
   ATP [cytosol] + Cu2+ [cytosol] + H2O [cytosol] -> ADP [cytosol] + Cu2+ [extracellular space] + H+ [cytosol] + phosphate [cytosol]
   Genes: Q93_RS10655 or Q93_RS16350 or Q93_RS13235 or Q93_RS07585 or Q93_RS16870
   MetaNetX MNXR19990

167. potassium transport via uniport reversible (facilitated diffusion) (Kt1r)
   potassium [extracellular space] <-> potassium [cytosol]
   MetaNetX MNXR3189

168. potassium proton antiporter irreversible (Kt3)
   H+ [extracellular space] + potassium [cytosol] -> H+ [cytosol] + potassium [extracellular space]
   Genes: Q93_RS10670 or Q93_RS09200

169. ammonium transport out via K+ antiport (NH4t4)
   potassium [cytosol] + Ammonium [extracellular space] -> potassium [extracellular space] + Ammonium [cytosol]
   Genes: Q93_RS17890
   MetaNetX MNXR83450

170. magnesium transport via ABC system (MG2abc), EC 3.6.3.2
   ATP [cytosol] + H2O [cytosol] + magnesium [extracellular space] -> ADP [cytosol] + H+ [cytosol] + magnesium [cytosol] + phosphate [cytosol]
   MetaNetX MNXR3513

171. magnesium transport in/out via permease (no H+) (MGt5)
   magnesium [cytosol] <-> magnesium [extracellular space]
   Genes: Q93_RS15800
   MetaNetX MNXR3516

172. D-ribose transport out via ABC system (RIBABCte)
   ATP [cytosol] + H2O [cytosol] + D-ribose [cytosol] -> ADP [cytosol] + H+ [cytosol] + phosphate [cytosol] + D-ribose [extracellular space]
   Genes: unknown genes and Q93_RS09055 and unknown gene
   MetaNetX MNXR69860

173. D-ribose transport via ABC system (RIBabc), EC 3.6.3.17
   ATP [cytosol] + H2O [cytosol] + D-ribose [extracellular space] -> ADP [cytosol] + H+ [cytosol] + phosphate [cytosol] + D-ribose [cytosol]
   Genes: (unknown gene and Q93_RS09055 and unknown genes or Q93_RS09060
   MetaNetX MNXR69860